Aminobenzoate degradation in Gardnerella vaginalis
Subsystem of 2702.177 (emmamglass/bacterialvaginosis_interactions), a genome-scale metabolic model of Gardnerella vaginalis. It holds 3 reactions and 2 genes.
The model file names no subsystems; reactions are grouped by the subsystem or pathway that their identifiers have in BiGG, VMH, KEGG or MetaCyc, so a group may be only a fragment of its pathway.
Identifiers like lagg:B0E33_10030 are KEGG genes, often of other species, which seem to stand in for this genome's matching genes.

1. Acylamide aminohydrolase (rxn03869_c), EC 3.5.1.4
   Benzamide + H2O -> Benzoate + NH3  (cytosol)
   Genes: lagg:B0E33_10030

2. nitrosobenzene:NADP+ oxidoreductase (rxn31962_c), EC 1.7.1.-
   Nitrobenzol + NADPH + H+ <-> Nitrosobenzene + H2O + NADP  (cytosol)
   Genes: ag:AAK26512

3. hydroxylaminobenzene:NADP+ oxidoreductase (rxn32220_c), EC 1.7.1.-
   NADPH + H+ + Nitrosobenzene <-> N-Hydroxyarylamine + NADP  (cytosol)
   Genes: ag:AAK26512

Genes: lagg:B0E33_10030, ag:AAK26512